One subsystem of filtered-Reactions.tbl (DriesClose/Validation-PaRMMoSaHN), a genome-scale metabolic model of an organism or community that the file does not name: 33 reactions and 18 genes.

- H2O + ATP → Phosphate + H+ + ADP in the cytosol. ATP phosphohydrolase (protein-secreting) (EC 7.1.2.2, 3.6.3.14), encoded by (BCPNCO_14665 and BCPNCO_14675) or BCPNCO_03545 or BCPNCO_08085 or BCPNCO_08355 or BCPNCO_08820 or BCPNCO_11130 or BCPNCO_11895 or BCPNCO_12245 or BCPNCO_14115 or BCPNCO_14120 or BCPNCO_16770 or BCPNCO_17450 or BCPNCO_19485.
- ATP + 2'-Deoxy-5-hydroxymethylcytidine-5'-diphosphate ⇌ ADP + 2'-Deoxy-5-hydroxymethylcytidine-5'-triphosphate in the cytosol. ATP:2'-deoxy-5-hydroxymethylcytidine-5'-diphosphate phosphotransferase (EC 2.7.4.6), encoded by BCPNCO_15880.
- ATP + UDP ⇌ ADP + UTP in the cytosol. ATP:UDP phosphotransferase (EC 2.7.4.6), encoded by BCPNCO_15880.
- H2O + UTP → Phosphate + H+ + UDP in the cytosol. UTP phosphohydrolase (EC 3.6.1.15), no gene assigned.
- ATP + GDP ⇌ ADP + GTP in the cytosol. ATP:GDP phosphotransferase (EC 2.7.4.6), encoded by BCPNCO_15880.
- H2O + GTP → Phosphate + H+ + GDP in the cytosol. GTP phosphohydrolase (vesicle-releasing) (EC 3.6.1.15), no gene assigned.
- H2O + TPP → Phosphate + 2 H+ + Thiamine phosphate in the cytosol. Thiamin diphosphate phosphohydrolase (EC 3.6.1.15), no gene assigned.
- 5-10-Methylenetetrahydrofolate + dUMP → Dihydrofolate + dTMP in the cytosol. 5,10-Methylenetetrahydrofolate:dUMP C-methyltransferase (EC 2.1.1.45), encoded by BCPNCO_15345.
- 5-10-Methylenetetrahydrofolate + dUMP + FMNH2 ⇌ H+ + FMN + Tetrahydrofolate + dTMP in the cytosol. TMDSf (EC 2.1.1.45), encoded by BCPNCO_15345.
- H2O + XTP → Phosphate + H+ + XDP in the cytosol. nucleoside-triphosphatase (XTP) (EC 3.6.1.15), no gene assigned.
- ATP + NDP ⇌ ADP + NTP in the cytosol. ATP:nucleoside-diphosphate phosphotransferase (EC 2.7.4.6), encoded by BCPNCO_15880.
- H2O + NTP → Phosphate + H+ + NDP in the cytosol. NTP phosphohydrolase (EC 3.6.1.15), no gene assigned.
- H2O + CTP → Phosphate + H+ + CDP in the cytosol. CTP phosphohydrolase (EC 3.6.1.15), no gene assigned.
- ATP + CDP ⇌ ADP + CTP in the cytosol. ATP:CDP phosphotransferase (EC 2.7.4.6), encoded by BCPNCO_15880.
- CDP + trdrd → H2O + dCDP + trdox in the cytosol. 2'-Deoxycytidine diphosphate:oxidized-thioredoxin 2'-oxidoreductase (EC 1.17.4.1), encoded by BCPNCO_16745 and BCPNCO_16750.
- ATP + dCDP ⇌ ADP + dCTP in the cytosol. ATP:dCDP phosphotransferase (EC 2.7.4.6), encoded by BCPNCO_15880.
- H2O + dCTP → Phosphate + H+ + dCDP in the cytosol. nucleoside triphosphate phosphohydrolase (EC 3.6.1.15), no gene assigned.
- H2O + trdox + 2'-Deoxyribonucleoside diphosphate ⇌ trdrd + Ribonucleoside diphosphate in the cytosol. 2'-Deoxyribonucleoside diphosphate:oxidized-thioredoxin 2'-oxidoreductase (EC 1.17.4.1), encoded by BCPNCO_16745 and BCPNCO_16750.
- ADP + trdrd → H2O + dADP + trdox in the cytosol. 2'-Deoxyadenosine 5'-diphosphate:oxidized-thioredoxin 2'-oxidoreductase (EC 1.17.4.1), encoded by BCPNCO_16745 and BCPNCO_16750.
- ATP + dADP ⇌ ADP + dATP in the cytosol. ATP:dADP phosphotransferase (EC 2.7.4.6), encoded by BCPNCO_15880.
- H2O + dATP → Phosphate + H+ + dADP in the cytosol. nucleoside triphosphate phosphohydrolase (EC 3.6.1.15), no gene assigned.
- GDP + trdrd → H2O + dGDP + trdox in the cytosol. 2'-Deoxyguanosine 5'-diphosphate:oxidized-thioredoxin 2'-oxidoreductase (EC 1.17.4.1), encoded by BCPNCO_16745 and BCPNCO_16750.
- ATP + dGDP ⇌ ADP + dGTP in the cytosol. ATP:dGDP phosphotransferase (EC 2.7.4.6), encoded by BCPNCO_15880.
- H2O + dGTP → Phosphate + H+ + dGDP in the cytosol. nucleoside triphosphate phosphohydrolase (EC 3.6.1.15), no gene assigned.
- UDP + trdrd → H2O + dUDP + trdox in the cytosol. 2'-Deoxyuridine 5'-diphosphate:oxidized-thioredoxin 2'-oxidoreductase (EC 1.17.4.1), encoded by BCPNCO_16745 and BCPNCO_16750.
- ATP + dUDP ⇌ ADP + dUTP in the cytosol. ATP:dUDP phosphotransferase (EC 2.7.4.6), encoded by BCPNCO_15880.
- H2O + dUTP → Phosphate + H+ + dUDP in the cytosol. dUTP nucleotidohydrolase (EC 3.6.1.15), no gene assigned.
- H2O + ITP → Phosphate + H+ + IDP in the cytosol. ITP phosphohydrolase (EC 3.6.1.15), no gene assigned.
- ATP + IDP ⇌ ADP + ITP in the cytosol. ATP:IDP phosphotransferase (EC 2.7.4.6), encoded by BCPNCO_15880.
- ATP + dTDP ⇌ ADP + TTP in the cytosol. ATP:dTDP phosphotransferase (EC 2.7.4.6), encoded by BCPNCO_15880.
- H2O + TTP → Phosphate + H+ + dTDP in the cytosol. NUCLEOSIDE-TRIPHOSPHATASE-RXN (EC 3.6.1.15), no gene assigned.
- ATP + dIDP ⇌ ADP + dITP in the cytosol. ATP:dIDP phosphotransferase (EC 2.7.4.6), encoded by BCPNCO_15880.
- H2O + dITP → Phosphate + H+ + dIDP in the cytosol. nucleoside-triphosphatase (dITP) (EC 3.6.1.15), no gene assigned.

Subsystem: pyrimidine deoxyribonucleotides de novo biosynthesis I